Metabolic pathways - Phaeobacter inhibens 2.10 (part 3 of 9)
KEGG pathway pgl01100
Organism: Phaeobacter inhibens 2.10 (Prokaryotes > Bacteria > Alphaproteobacteria > Phaeobacter)
The steps and any description are KEGG's general ones. This genome's genes are matched to them by orthology.

## Guanine ribonucleotide biosynthesis, IMP => GDP,GTP (module M00050, complete in this genome)
Step 2: Xanthosine 5'-phosphate <=> GMP. ATP + Xanthosine 5'-phosphate + Ammonia <=> AMP + Diphosphate + GMP (R01230, EC 6.3.5.2). Catalysed by GMP synthase (glutamine-hydrolysing): guaA (PGA2_c14530). Alternatively: ATP + Xanthosine 5'-phosphate + L-Glutamine + H2O <=> AMP + Diphosphate + GMP + L-Glutamate (R01231, EC 6.3.5.2). Catalysed by GMP synthase (glutamine-hydrolysing): guaA.
Step 3: GMP <=> GDP. ATP + GMP <=> ADP + GDP (R00332, EC 2.7.4.8). Catalysed by guanylate kinase: gmk (PGA2_c15690).
Step 4: GDP <=> GTP. ATP + GDP <=> ADP + GTP (R00330, EC 2.7.4.6). Catalysed by nucleoside-diphosphate kinase: ndk (PGA2_c18460).

## Pyrimidine ribonucleotide biosynthesis, UMP => UDP/UTP,CDP/CTP (module M00052, complete in this genome)
Step 1: UMP <=> UDP. ATP + UMP <=> ADP + UDP (R00158, EC 2.7.4.22). Catalysed by uridylate kinase: pyrH (PGA2_c14110).
Step 2: UDP <=> UTP. ATP + UDP <=> ADP + UTP (R00156, EC 2.7.4.6). Catalysed by nucleoside-diphosphate kinase: ndk.
Step 3: UTP <=> CTP. ATP + UTP + Ammonia <=> ADP + Orthophosphate + CTP (R00571, EC 6.3.4.2). Catalysed by CTP synthase: pyrG (PGA2_c21920). Alternatively: ATP + UTP + L-Glutamine + H2O <=> ADP + Orthophosphate + CTP + L-Glutamate (R00573, EC 6.3.4.2). Catalysed by CTP synthase: pyrG.
Step 4: CTP <=> CDP. ATP + CDP <=> ADP + CTP (R00570, EC 2.7.4.6). Catalysed by nucleoside-diphosphate kinase: ndk.

## Histidine degradation, histidine => N-formiminoglutamate => glutamate (module M00045, complete in this genome)
Step 1: L-Histidine <=> Urocanate. L-Histidine <=> Urocanate + Ammonia (R01168, EC 4.3.1.3). Catalysed by histidine ammonia-lyase: hutH (PGA2_c34520).
Step 2: Urocanate <=> 4-Imidazolone-5-propanoate. 4-Imidazolone-5-propanoate <=> Urocanate + H2O (R02914, EC 4.2.1.49). Catalysed by urocanate hydratase: hutU (PGA2_c34500).
Step 3: 4-Imidazolone-5-propanoate <=> N-Formimino-L-glutamate. 4-Imidazolone-5-propanoate + H2O <=> N-Formimino-L-glutamate (R02288, EC 3.5.2.7). Catalysed by imidazolonepropionase: hutI (PGA2_c34530).
Step 4: N-Formimino-L-glutamate <=> N-Formyl-L-glutamate. N-Formimino-L-glutamate + H2O <=> N-Formyl-L-glutamate + Ammonia (R02286, EC 3.5.3.13). Catalysed by formimidoylglutamate deiminase: PGA2_c34540.
Step 5: N-Formyl-L-glutamate <=> L-Glutamate. N-Formyl-L-glutamate + H2O <=> Formate + L-Glutamate (R00525, EC 3.5.1.68). Catalysed by N-formylglutamate deformylase: hutG (PGA2_c34510).

## NAD biosynthesis, aspartate => quinolinate => NAD (module M00115, complete in this genome)
Step 1: L-Aspartate <=> Iminoaspartate. L-Aspartate + Oxygen <=> Iminoaspartate + Hydrogen peroxide (R00481, EC 1.4.3.16). Catalysed by L-aspartate oxidase: nadB (PGA2_c25800).
Step 2: Iminoaspartate <=> Quinolinate. Quinolinate + 2 H2O + Orthophosphate <=> Iminoaspartate + Glycerone phosphate (R04292, EC 2.5.1.72). Catalysed by quinolinate synthase: nadA (PGA2_c25790).
Step 3: Quinolinate <=> Nicotinate D-ribonucleotide. Nicotinate D-ribonucleotide + Diphosphate + CO2 <=> Quinolinate + 5-Phospho-alpha-D-ribose 1-diphosphate (R03348, EC 2.4.2.19). Catalysed by nicotinate-nucleotide pyrophosphorylase (carboxylating): nadC (PGA2_c25810).
Step 4: Nicotinate D-ribonucleotide <=> Deamino-NAD+. ATP + Nicotinate D-ribonucleotide <=> Diphosphate + Deamino-NAD+ (R03005, EC 2.7.7.18). Catalysed by nicotinate-nucleotide adenylyltransferase: PGA2_c24320.
Step 5: Deamino-NAD+ <=> NAD+. ATP + Deamino-NAD+ + Ammonia <=> AMP + Diphosphate + NAD+ (R00189, EC 6.3.1.5). Catalysed by NAD+ synthase: nadE (PGA2_c24480).

## Pentose phosphate pathway, non-oxidative phase, fructose-6P => ribose-5P (module M00007, complete in this genome)
Step 1: D-Fructose 6-phosphate + D-Glyceraldehyde 3-phosphate <=> D-Erythrose 4-phosphate + D-Xylulose 5-phosphate (R01067, EC 2.2.1.1). Catalysed by transketolase: tktA (PGA2_c17030).
Step 2: D-Erythrose 4-phosphate + D-Fructose 6-phosphate <=> Sedoheptulose 7-phosphate + D-Glyceraldehyde 3-phosphate. Sedoheptulose 7-phosphate + D-Glyceraldehyde 3-phosphate <=> D-Erythrose 4-phosphate + D-Fructose 6-phosphate (R08575, EC 2.2.1.2). Catalysed by transaldolase: tal (PGA2_c05340).
Step 3: Sedoheptulose 7-phosphate + D-Glyceraldehyde 3-phosphate <=> D-Ribose 5-phosphate + D-Xylulose 5-phosphate (R01641, EC 2.2.1.1). Catalysed by transketolase: tktA.
Step 4: D-Xylulose 5-phosphate <=> D-Ribulose 5-phosphate. D-Ribulose 5-phosphate <=> D-Xylulose 5-phosphate (R01529, EC 5.1.3.1). Catalysed by ribulose-phosphate 3-epimerase: rpe (PGA2_c03720).
Step 5: D-Ribulose 5-phosphate <=> D-Ribose 5-phosphate. D-Ribose 5-phosphate <=> D-Ribulose 5-phosphate (R01056, EC 5.3.1.6). Catalysed by ribose 5-phosphate isomerase A: rpiA (PGA2_c21700); ribose 5-phosphate isomerase B: rpiB (PGA2_c10580).

## Coenzyme A biosynthesis, pantothenate => CoA (module M00120, complete in this genome)
Step 1: Pantothenate <=> D-4'-Phosphopantothenate. ATP + Pantothenate <=> ADP + D-4'-Phosphopantothenate (R03018, EC 2.7.1.33). Catalysed by type III pantothenate kinase: coaX (PGA2_c10410).
Step 2: D-4'-Phosphopantothenate <=> (R)-4'-Phosphopantothenoyl-L-cysteine. CTP + D-4'-Phosphopantothenate + L-Cysteine <=> CMP + Diphosphate + (R)-4'-Phosphopantothenoyl-L-cysteine (R04231, EC 6.3.2.5). Catalysed by phosphopantothenoylcysteine decarboxylase / phosphopantothenate---cysteine ligase: coaBC (PGA2_c24670).
Step 3: (R)-4'-Phosphopantothenoyl-L-cysteine <=> Pantetheine 4'-phosphate. (R)-4'-Phosphopantothenoyl-L-cysteine <=> Pantetheine 4'-phosphate + CO2 (R03269, EC 4.1.1.36). Catalysed by phosphopantothenoylcysteine decarboxylase / phosphopantothenate---cysteine ligase: coaBC.
Step 4: Pantetheine 4'-phosphate <=> Dephospho-CoA. ATP + Pantetheine 4'-phosphate <=> Diphosphate + Dephospho-CoA (R03035, EC 2.7.7.3). Catalysed by pantetheine-phosphate adenylyltransferase: coaA (PGA2_c17070).
Step 5: Dephospho-CoA <=> CoA. ATP + Dephospho-CoA <=> ADP + CoA (R00130, EC 2.7.1.24). Catalysed by dephospho-CoA kinase: coaE (PGA2_c33360).

## Biotin biosynthesis, pimeloyl-ACP/CoA => biotin (module M00123, complete in this genome)
Step 1: Pimeloyl-[acyl-carrier protein] <=> 8-Amino-7-oxononanoate. Pimeloyl-[acyl-carrier protein] + L-Alanine <=> 8-Amino-7-oxononanoate + Acyl-carrier protein + CO2 (R10124, EC 2.3.1.47). Catalysed by 8-amino-7-oxononanoate synthase: bioF (PGA2_c08850).
Step 2: New starting compound: Pimeloyl-CoA <=> 8-Amino-7-oxononanoate. Pimeloyl-CoA + L-Alanine <=> 8-Amino-7-oxononanoate + CoA + CO2 (R03210, EC 2.3.1.47). Catalysed by 8-amino-7-oxononanoate synthase: bioF.
Step 3: 8-Amino-7-oxononanoate <=> 7,8-Diaminononanoate. S-Adenosyl-L-methionine + 8-Amino-7-oxononanoate <=> S-Adenosyl-4-methylthio-2-oxobutanoate + 7,8-Diaminononanoate (R03231, EC 2.6.1.62). Catalysed by adenosylmethionine---8-amino-7-oxononanoate aminotransferase: bioA (PGA2_c08870).
Step 4: 7,8-Diaminononanoate <=> Dethiobiotin. ATP + 7,8-Diaminononanoate + CO2 <=> ADP + Orthophosphate + Dethiobiotin (R03182, EC 6.3.3.3). Catalysed by dethiobiotin synthetase: bioD (PGA2_c08860).
Step 5: Dethiobiotin <=> Biotin. Dethiobiotin + Sulfur donor + 2 S-Adenosyl-L-methionine + 2 e- + 2 H+ <=> Biotin + 2 L-Methionine + 2 5'-Deoxyadenosine (R01078, EC 2.8.1.6). Catalysed by biotin synthase: bioB (PGA2_c08840).

## Galactonate degradation, De Ley-Doudoroff pathway, galactonate => glycerate-3P (module M00552, complete in this genome)
Step 1: D-Galactonate <=> 2-Dehydro-3-deoxy-D-galactonate. D-Galactonate <=> 2-Dehydro-3-deoxy-D-galactonate + H2O (R03033, EC 4.2.1.6). Catalysed by galactonate dehydratase: PGA2_c04090.
Step 2: 2-Dehydro-3-deoxy-D-galactonate <=> 2-Dehydro-3-deoxy-6-phospho-D-galactonate. ATP + 2-Dehydro-3-deoxy-D-galactonate <=> ADP + 2-Dehydro-3-deoxy-6-phospho-D-galactonate (R03387, EC 2.7.1.58). Catalysed by 2-dehydro-3-deoxygalactonokinase: PGA2_c04810, dgoK (PGA2_c06860).
Step 3: 2-Dehydro-3-deoxy-6-phospho-D-galactonate <=> D-Glyceraldehyde 3-phosphate. 2-Dehydro-3-deoxy-6-phospho-D-galactonate <=> Pyruvate + D-Glyceraldehyde 3-phosphate (R01064, EC 4.1.2.21). Catalysed by 2-dehydro-3-deoxyphosphogalactonate aldolase: dgoA (PGA2_c06850).
Step 4: D-Glyceraldehyde 3-phosphate <=> 3-Phospho-D-glyceroyl phosphate. Reaction R01061 (gapA, gapB, gap), as in step 5 of module M00003.
Step 5: 3-Phospho-D-glyceroyl phosphate <=> 3-Phospho-D-glycerate. Reaction R01512 (pgk), as in step 4 of module M00003.

## Molybdenum cofactor biosynthesis, GTP => molybdenum cofactor (module M00880, complete in this genome)
Step 1: GTP <=> (8S)-3',8-Cyclo-7,8-dihydroguanosine 5'-triphosphate. GTP + S-Adenosyl-L-methionine + Reduced acceptor <=> (8S)-3',8-Cyclo-7,8-dihydroguanosine 5'-triphosphate + 5'-Deoxyadenosine + L-Methionine + Acceptor (R09394, EC 4.1.99.22). Catalysed by GTP 3',8-cyclase: moaA (PGA2_c10070).
Step 2: (8S)-3',8-Cyclo-7,8-dihydroguanosine 5'-triphosphate <=> Precursor Z. (8S)-3',8-Cyclo-7,8-dihydroguanosine 5'-triphosphate + H2O <=> Precursor Z + Diphosphate (R11372, EC 4.6.1.17). Catalysed by cyclic pyranopterin monophosphate synthase: moaC (PGA2_c16750).
Step 3: Precursor Z <=> Molybdopterin. Precursor Z + 2 Thiocarboxy-[sulfur-carrier protein] <=> Molybdopterin + 2 Sulfur-carrier protein (R09395, EC 2.8.1.12). Catalysed by molybdopterin synthase catalytic subunit: moaE (PGA2_c02500).
Step 4: Molybdopterin <=> Adenylated molybdopterin. ATP + Molybdopterin <=> Diphosphate + Adenylated molybdopterin (R09726, EC 2.7.7.75). Catalysed by molybdopterin adenylyltransferase: moaB (PGA2_c02660).
Step 5: Adenylated molybdopterin <=> Molybdoenzyme molybdenum cofactor. Adenylated molybdopterin + Molybdate <=> Molybdoenzyme molybdenum cofactor + AMP + H2O (R09735, EC 2.10.1.1). Catalysed by molybdopterin molybdotransferase: moeA1 (PGA2_c02850), moeA2 (PGA2_c16760).

## Adenine ribonucleotide biosynthesis, IMP => ADP,ATP (module M00049, complete in this genome)
Step 1: IMP <=> N6-(1,2-Dicarboxyethyl)-AMP. GTP + IMP + L-Aspartate <=> GDP + Orthophosphate + N6-(1,2-Dicarboxyethyl)-AMP (R01135, EC 6.3.4.4). Catalysed by adenylosuccinate synthase: purA (PGA2_c21780).
Step 2: N6-(1,2-Dicarboxyethyl)-AMP <=> AMP. N6-(1,2-Dicarboxyethyl)-AMP <=> Fumarate + AMP (R01083, EC 4.3.2.2). Catalysed by adenylosuccinate lyase: purB.
Step 3: AMP <=> ADP. ATP + AMP <=> 2 ADP (R00127, EC 2.7.4.3). Catalysed by adenylate kinase: adk1 (PGA2_c12890), adk2 (PGA2_c29010).
Step 4: ADP <=> ATP. ATP + NDP <=> ADP + Nucleoside triphosphate (R00331, EC 2.7.4.6). Catalysed by nucleoside-diphosphate kinase: ndk.

## C1-unit interconversion, prokaryotes (module M00140, complete in this genome)
Step 1: Tetrahydrofolate <=> 5,10-Methylenetetrahydrofolate. 5,10-Methylenetetrahydrofolate + Glycine + H2O <=> Tetrahydrofolate + L-Serine (R00945, EC 2.1.2.1). Catalysed by glycine hydroxymethyltransferase: glyA (PGA2_c11870), PGA2_c22590.
Step 2: 5,10-Methylenetetrahydrofolate <=> 5,10-Methenyltetrahydrofolate. 5,10-Methylenetetrahydrofolate + NADP+ <=> 5,10-Methenyltetrahydrofolate + NADPH (R01220, EC 1.5.1.5). Catalysed by methylenetetrahydrofolate dehydrogenase (NADP+) / methenyltetrahydrofolate cyclohydrolase: folD (PGA2_c05570).
Step 3: 5,10-Methenyltetrahydrofolate <=> 10-Formyltetrahydrofolate. 5,10-Methenyltetrahydrofolate + H2O <=> 10-Formyltetrahydrofolate + H+ (R01655, EC 3.5.4.9). Catalysed by methylenetetrahydrofolate dehydrogenase (NADP+) / methenyltetrahydrofolate cyclohydrolase: folD.
Step 4: 10-Formyltetrahydrofolate <=> Tetrahydrofolate. Tetrahydrofolate + Formate + ATP <=> ADP + Orthophosphate + 10-Formyltetrahydrofolate (R00943, EC 6.3.4.3). Catalysed by formate--tetrahydrofolate ligase: fhs (PGA2_c05550).

## Entner-Doudoroff pathway, glucose-6P => glyceraldehyde-3P + pyruvate (module M00008, complete in this genome)
Step 1: beta-D-Glucose 6-phosphate <=> D-Glucono-1,5-lactone 6-phosphate. beta-D-Glucose 6-phosphate + NADP+ <=> D-Glucono-1,5-lactone 6-phosphate + NADPH + H+ (R02736, EC 1.1.1.363, 1.1.1.49). Catalysed by glucose-6-phosphate 1-dehydrogenase: zwf1 (PGA2_c15050), zwf2 (PGA2_c25990).
Step 2: D-Glucono-1,5-lactone 6-phosphate <=> 6-Phospho-D-gluconate. D-Glucono-1,5-lactone 6-phosphate + H2O <=> 6-Phospho-D-gluconate (R02035, EC 3.1.1.31). Catalysed by 6-phosphogluconolactonase: pgl (PGA2_c15060).
Step 3: 6-Phospho-D-gluconate <=> 2-Dehydro-3-deoxy-6-phospho-D-gluconate. 6-Phospho-D-gluconate <=> 2-Dehydro-3-deoxy-6-phospho-D-gluconate + H2O (R02036, EC 4.2.1.12). Catalysed by phosphogluconate dehydratase: edd (PGA2_c26000).
Step 4: 2-Dehydro-3-deoxy-6-phospho-D-gluconate <=> D-Glyceraldehyde 3-phosphate + Pyruvate (R05605, EC 4.1.2.14). Catalysed by 2-dehydro-3-deoxyphosphogluconate aldolase / (4S)-4-hydroxy-2-oxoglutarate aldolase: eda (PGA2_c26010).

## Glycine cleavage system (module M00621, complete in this genome)
Step 1: Glycine + Lipoylprotein <=> [Protein]-S8-aminomethyldihydrolipoyllysine + CO2 (R03425, EC 1.4.4.2). Catalysed by glycine cleavage system P protein (glycine dehydrogenase): gcvP (PGA2_95p400), gcvP (PGA2_c05130).
Step 2: [Protein]-S8-aminomethyldihydrolipoyllysine + Tetrahydrofolate <=> Dihydrolipoylprotein + 5,10-Methylenetetrahydrofolate + Ammonia (R04125, EC 2.1.2.10). Catalysed by glycine cleavage system T protein (aminomethyltransferase): gcvT (PGA2_95p380).
Step 3: Dihydrolipoylprotein <=> Lipoylprotein. Dihydrolipoylprotein + NAD+ <=> Lipoylprotein + NADH + H+ (R03815, EC 1.8.1.4). Catalysed by dihydrolipoyl dehydrogenase: lpdA, lpd, lpdA1.
Step 4: From the substrate of step 2: Glycine + Tetrahydrofolate <=> Ammonia + 5,10-Methylenetetrahydrofolate. Glycine + Tetrahydrofolate + NAD+ <=> 5,10-Methylenetetrahydrofolate + Ammonia + CO2 + NADH + H+ (R01221, EC 1.4.1.27). Catalysed by glycine cleavage system P protein (glycine dehydrogenase): gcvP; dihydrolipoyl dehydrogenase: lpdA, lpd, lpdA1; glycine cleavage system T protein (aminomethyltransferase): gcvT; glycine cleavage system H protein: gcvH (PGA2_95p390), gcvH (PGA2_c05120).

## Leucine biosynthesis, 2-oxoisovalerate => 2-oxoisocaproate (module M00432, complete in this genome)
Step 1: 3-Methyl-2-oxobutanoic acid + Acetyl-CoA <=> alpha-Isopropylmalate. alpha-Isopropylmalate + CoA <=> Acetyl-CoA + 3-Methyl-2-oxobutanoic acid + H2O (R01213, EC 2.3.3.13). Catalysed by 2-isopropylmalate synthase: PGA2_c16290, leuA (PGA2_c24500).
Step 2: alpha-Isopropylmalate => (2R,3S)-3-Isopropylmalate. alpha-Isopropylmalate <=> 2-Isopropylmaleate + H2O (R03968, EC 4.2.1.33). Catalysed by 3-isopropylmalate/(R)-2-methylmalate dehydratase large subunit: leuC (PGA2_c27690); 3-isopropylmalate/(R)-2-methylmalate dehydratase small subunit: leuD (PGA2_c27700). Then: (2R,3S)-3-Isopropylmalate <=> 2-Isopropylmaleate + H2O (R04001, EC 4.2.1.33). Catalysed by 3-isopropylmalate/(R)-2-methylmalate dehydratase large subunit: leuC; 3-isopropylmalate/(R)-2-methylmalate dehydratase small subunit: leuD.
Step 3: (2R,3S)-3-Isopropylmalate <=> 4-Methyl-2-oxopentanoate. (2R,3S)-3-Isopropylmalate + NAD+ <=> (2S)-2-Isopropyl-3-oxosuccinate + NADH + H+ (R04426, EC 1.1.1.85). Catalysed by 3-isopropylmalate dehydrogenase: leuB (PGA2_c27740). Then: 4-Methyl-2-oxopentanoate + CO2 <=> (2S)-2-Isopropyl-3-oxosuccinate (R01652). Non-enzymatic.

## Fatty acid biosynthesis, initiation (module M00082, complete in this genome)
Step 1: Acetyl-CoA <=> Malonyl-CoA. ATP + Acetyl-CoA + HCO3- <=> ADP + Orthophosphate + Malonyl-CoA (R00742, EC 6.4.1.2). Catalysed by acetyl-CoA carboxylase, biotin carboxylase subunit: accC (PGA2_c12580); acetyl-CoA carboxylase carboxyl transferase subunit alpha: accA (PGA2_c28430); acetyl-CoA carboxylase carboxyl transferase subunit beta: accD (PGA2_c01000); acetyl-CoA carboxylase biotin carboxyl carrier protein: accB (PGA2_c12590).
Step 2: Malonyl-CoA <=> Malonyl-[acyl-carrier protein]. Malonyl-CoA + Acyl-carrier protein <=> CoA + Malonyl-[acyl-carrier protein] (R01626, EC 2.3.1.39). Catalysed by [acyl-carrier-protein] S-malonyltransferase: fabD (PGA2_c17640), PGA2_c31890.
Step 3: From the substrate of step 1: Acetyl-CoA <=> Acetyl-[acyl-carrier protein]. Reaction R01624. No gene is listed for this step.
Step 4: Acetyl-[acyl-carrier protein] + Malonyl-[acyl-carrier protein] <=> Acetoacetyl-[acp]. Reaction R04355 (fabB, fabF2), as in step 1 of module M00083.
* Alternative to steps 3-4: Acetyl-CoA + Malonyl-[acyl-carrier protein] <=> Acetoacetyl-[acp]. Acetyl-CoA + Malonyl-[acyl-carrier protein] <=> Acetoacetyl-[acp] + CoA + CO2 (R10707, EC 2.3.1.180). Catalysed by 3-oxoacyl-[acyl-carrier-protein] synthase III: fabH (PGA2_c11080), PGA2_c13540, PGA2_c13600, PGA2_c13630.

## dTDP-L-Rha biosynthesis, Glc-1P => dTDP-L-Rha (module M00793, complete in this genome)
Step 1: D-Glucose 1-phosphate <=> dTDP-glucose. dTTP + D-Glucose 1-phosphate <=> Diphosphate + dTDP-glucose (R02328, EC 2.7.7.24). Catalysed by glucose-1-phosphate thymidylyltransferase: rfbA (PGA2_71p220).
Step 2: dTDP-glucose <=> dTDP-4-oxo-6-deoxy-D-glucose. dTDP-glucose <=> dTDP-4-oxo-6-deoxy-D-glucose + H2O (R06513, EC 4.2.1.46). Catalysed by dTDP-glucose 4,6-dehydratase: rffG (PGA2_71p240).
Step 3: dTDP-4-oxo-6-deoxy-D-glucose <=> dTDP-4-dehydro-beta-L-rhamnose (R06514, EC 5.1.3.13). Catalysed by dTDP-4-dehydrorhamnose 3,5-epimerase: rfbC (PGA2_71p250).
Step 4: dTDP-4-dehydro-beta-L-rhamnose <=> dTDP-L-rhamnose. dTDP-L-rhamnose + NADP+ <=> dTDP-4-dehydro-beta-L-rhamnose + NADPH + H+ (R02777, EC 1.1.1.133). Catalysed by dTDP-4-dehydrorhamnose reductase: rfbD (PGA2_71p230).

## Lipoic acid biosynthesis, plants and bacteria, octanoyl-ACP => dihydrolipoyl-E2/H (module M00881, complete in this genome)
Step 1: Octanoyl-[acp] <=> [Lipoyl-carrier protein E2]-N6-octanoyl-L-lysine. Octanoyl-[acp] + Lipoyl-carrier protein E2 <=> [Lipoyl-carrier protein E2]-N6-octanoyl-L-lysine + Acyl-carrier protein (R12427, EC 2.3.1.181). Catalysed by lipoyl(octanoyl) transferase: lipB (PGA2_c06300).
Step 2: [Lipoyl-carrier protein E2]-N6-octanoyl-L-lysine <=> Enzyme N6-(dihydrolipoyl)lysine. [Lipoyl-carrier protein E2]-N6-octanoyl-L-lysine + [Fe-S] cluster scaffold protein carrying a [4Fe-4S]2+ cluster + 2 S-Adenosyl-L-methionine + 2 Reduced [2Fe-2S] ferredoxin + 8 H+ <=> Enzyme N6-(dihydrolipoyl)lysine + [Fe-S] cluster scaffold protein + 2 Hydrogen sulfide + 4 Fe2+ + 2 L-Methionine + 2 5'-Deoxyadenosine + 2 Oxidized [2Fe-2S] ferredoxin (R12423, EC 2.8.1.8). Catalysed by lipoyl synthase: lipA (PGA2_95p360), lipA (PGA2_c14570).
Step 3: From the substrate of step 1: Octanoyl-[acp] <=> [Glycine cleavage system H]-N6-octanoyl-L-lysine. Octanoyl-[acp] + Glycine cleavage system H <=> [Glycine cleavage system H]-N6-octanoyl-L-lysine + Acyl-carrier protein (R12428, EC 2.3.1.181). Catalysed by lipoyl(octanoyl) transferase: lipB.
Step 4: [Glycine cleavage system H]-N6-octanoyl-L-lysine <=> Dihydrolipoylprotein. [Glycine cleavage system H]-N6-octanoyl-L-lysine + [Fe-S] cluster scaffold protein carrying a [4Fe-4S]2+ cluster + 2 S-Adenosyl-L-methionine + 2 Reduced [2Fe-2S] ferredoxin + 8 H+ <=> Dihydrolipoylprotein + [Fe-S] cluster scaffold protein + 2 Hydrogen sulfide + 4 Fe2+ + 2 L-Methionine + 2 5'-Deoxyadenosine + 2 Oxidized [2Fe-2S] ferredoxin (R12424, EC 2.8.1.8). Catalysed by lipoyl synthase: lipA.

## Guanine ribonucleotide degradation, GMP => Urate (module M00959, complete in this genome)
Step 1: GMP <=> Guanosine. GMP + H2O <=> Guanosine + Orthophosphate (R01227, EC 3.1.3.5). Catalysed by 5'/3'-nucleotidase: surE; 5'-nucleotidase / UDP-sugar diphosphatase: PGA2_c12160.
Step 2: Guanosine <=> Guanine. Guanosine + Orthophosphate <=> Guanine + alpha-D-Ribose 1-phosphate (R02147, EC 2.4.2.1). Catalysed by purine-nucleoside phosphorylase: deoD; purine-nucleoside/S-methyl-5'-thioadenosine phosphorylase / adenosine deaminase: PGA2_c22750.
Step 3: Guanine <=> Xanthine. Guanine + H2O <=> Xanthine + Ammonia (R01676, EC 3.5.4.3). Catalysed by guanine deaminase: guaD (PGA2_c20760).
Step 4: Xanthine <=> Urate. Reaction R02103 (xdhA, xdhB), as in step 7 of module M00958.

## Serine biosynthesis, glycerate-3P => serine (module M00020, complete in this genome)
Step 1: 3-Phospho-D-glycerate <=> 3-Phosphonooxypyruvate. 3-Phospho-D-glycerate + NAD+ <=> 3-Phosphonooxypyruvate + NADH + H+ (R01513, EC 1.1.1.95). Catalysed by D-3-phosphoglycerate dehydrogenase / 2-oxoglutarate reductase: serA (PGA2_c34330).
Step 2: 3-Phosphonooxypyruvate <=> O-Phospho-L-serine. O-Phospho-L-serine + 2-Oxoglutarate <=> 3-Phosphonooxypyruvate + L-Glutamate (R04173, EC 2.6.1.52). Catalysed by phosphoserine aminotransferase: serC (PGA2_c34340).
Step 3: O-Phospho-L-serine <=> L-Serine. O-Phospho-L-serine + H2O <=> L-Serine + Orthophosphate (R00582, EC 3.1.3.3). Catalysed by phosphoserine phosphatase: serB (PGA2_c34350).

## Proline biosynthesis, glutamate => proline (module M00015, complete in this genome)
Step 1: L-Glutamate <=> L-Glutamyl 5-phosphate. ATP + L-Glutamate <=> ADP + L-Glutamyl 5-phosphate (R00239, EC 2.7.2.11). Catalysed by glutamate 5-kinase: proB (PGA2_c15400).
Step 2: L-Glutamyl 5-phosphate <=> L-Glutamate 5-semialdehyde. L-Glutamate 5-semialdehyde + Orthophosphate + NADP+ <=> L-Glutamyl 5-phosphate + NADPH + H+ (R03313, EC 1.2.1.41). Catalysed by glutamate-5-semialdehyde dehydrogenase: proA (PGA2_c15410).
Step 3: L-Glutamate 5-semialdehyde <=> (S)-1-Pyrroline-5-carboxylate. L-Glutamate 5-semialdehyde <=> (S)-1-Pyrroline-5-carboxylate + H2O (R03314). Non-enzymatic.
Step 4: (S)-1-Pyrroline-5-carboxylate <=> L-Proline. L-Proline + NADP+ <=> (S)-1-Pyrroline-5-carboxylate + NADPH + H+ (R01251, EC 1.5.1.2). Catalysed by pyrroline-5-carboxylate reductase: proC1 (PGA2_c22700), proC2 (PGA2_c23470).

## UDP-Glc biosynthesis, Glc => UDP-Glc (module M00549, complete in this genome)
Step 1: alpha-D-Glucose <=> alpha-D-Glucose 6-phosphate. ATP + alpha-D-Glucose <=> ADP + alpha-D-Glucose 6-phosphate (R01786, EC 2.7.1.2). Catalysed by glucokinase: glk (PGA2_c04980).
Step 2: alpha-D-Glucose 6-phosphate <=> D-Glucose 1-phosphate. D-Glucose 1-phosphate <=> alpha-D-Glucose 6-phosphate (R00959, EC 5.4.2.2). Catalysed by phosphomannomutase / phosphoglucomutase: algC (PGA2_c22370).
Step 3: D-Glucose 1-phosphate <=> UDP-glucose. UTP + D-Glucose 1-phosphate <=> Diphosphate + UDP-glucose (R00289, EC 2.7.7.9). Catalysed by UTP--glucose-1-phosphate uridylyltransferase: celA (PGA2_c32690).

## Betaine biosynthesis, choline => betaine (module M00555, complete in this genome)
Step 1: Choline <=> Betaine aldehyde. Choline + Acceptor <=> Betaine aldehyde + Reduced acceptor (R01025, EC 1.1.99.1). Catalysed by choline dehydrogenase: betA (PGA2_c20580).
Step 2: Betaine aldehyde <=> Betaine. Betaine aldehyde + NAD+ + H2O <=> Betaine + NADH + 2 H+ (R02565, EC 1.2.1.8). Catalysed by betaine-aldehyde dehydrogenase: betB2 (PGA2_c20590). Alternatively: Betaine aldehyde + NADP+ + H2O <=> Betaine + NADPH + 2 H+ (R02566, EC 1.2.1.8). Catalysed by betaine-aldehyde dehydrogenase: betB2.

## Phosphatidylcholine (PC) biosynthesis, PE => PC (module M00091, complete in this genome)
Step 1: Phosphatidylethanolamine <=> Phosphatidyl-N-methylethanolamine. S-Adenosyl-L-methionine + Phosphatidylethanolamine <=> S-Adenosyl-L-homocysteine + Phosphatidyl-N-methylethanolamine (R02056, EC 2.1.1.17). Catalysed by phosphatidylethanolamine/phosphatidyl-N-methylethanolamine N-methyltransferase: pmtA (PGA2_c27520).
Step 2: Phosphatidyl-N-methylethanolamine <=> Phosphatidyl-N-dimethylethanolamine. S-Adenosyl-L-methionine + Phosphatidyl-N-methylethanolamine <=> S-Adenosyl-L-homocysteine + Phosphatidyl-N-dimethylethanolamine (R03424, EC 2.1.1.71). Catalysed by phosphatidylethanolamine/phosphatidyl-N-methylethanolamine N-methyltransferase: pmtA.
Step 3: Phosphatidyl-N-dimethylethanolamine <=> Phosphatidylcholine. S-Adenosyl-L-methionine + Phosphatidyl-N-dimethylethanolamine <=> S-Adenosyl-L-homocysteine + Phosphatidylcholine (R01320, EC 2.1.1.71). Catalysed by phosphatidylethanolamine/phosphatidyl-N-methylethanolamine N-methyltransferase: pmtA.

## Phosphatidylethanolamine (PE) biosynthesis, PA => PS => PE (module M00093, complete in this genome)
Step 1: Phosphatidate <=> CDP-diacylglycerol. CTP + Phosphatidate <=> Diphosphate + CDP-diacylglycerol (R01799, EC 2.7.7.41). Catalysed by phosphatidate cytidylyltransferase: cdsA (PGA2_c14140).
Step 2: CDP-diacylglycerol <=> Phosphatidylserine. CDP-diacylglycerol + L-Serine <=> CMP + Phosphatidylserine (R01800, EC 2.7.8.8). Catalysed by CDP-diacylglycerol---serine O-phosphatidyltransferase: PGA2_c27530.
Step 3: Phosphatidylserine <=> Phosphatidylethanolamine. Phosphatidylserine <=> Phosphatidylethanolamine + CO2 (R02055, EC 4.1.1.65). Catalysed by phosphatidylserine decarboxylase: PGA2_c14350.

## Arginine biosynthesis, ornithine => arginine (module M00844, complete in this genome)
Step 1: Carbamoyl phosphate + L-Ornithine <=> L-Citrulline. Carbamoyl phosphate + L-Ornithine <=> Orthophosphate + L-Citrulline (R01398, EC 2.1.3.3). Catalysed by ornithine carbamoyltransferase: argF (PGA2_c22250).
Step 2: L-Citrulline + L-Aspartate <=> N-(L-Arginino)succinate. ATP + L-Citrulline + L-Aspartate <=> AMP + Diphosphate + N-(L-Arginino)succinate (R01954, EC 6.3.4.5). Catalysed by argininosuccinate synthase: argG (PGA2_c33130).
Step 3: N-(L-Arginino)succinate <=> L-Arginine + Fumarate. N-(L-Arginino)succinate <=> Fumarate + L-Arginine (R01086, EC 4.3.2.1). Catalysed by argininosuccinate lyase: argH (PGA2_c03040).

## GDP-Man biosynthesis, Fru-6P => GDP-Man (module M01000, complete in this genome)
Step 1: D-Fructose 6-phosphate <=> D-Mannose 6-phosphate. D-Mannose 6-phosphate <=> D-Fructose 6-phosphate (R00772, EC 5.3.1.8). Catalysed by mannose-1-phosphate guanylyltransferase / mannose-6-phosphate isomerase: algA (PGA2_71p290), PGA2_c18420.
Step 2: D-Mannose 6-phosphate <=> D-Mannose 1-phosphate (R01818, EC 5.4.2.8). Catalysed by phosphomannomutase / phosphoglucomutase: algC.
Step 3: D-Mannose 1-phosphate <=> GDP-mannose. GTP + D-Mannose 1-phosphate <=> Diphosphate + GDP-mannose (R00885, EC 2.7.7.13). Catalysed by mannose-1-phosphate guanylyltransferase / mannose-6-phosphate isomerase: algA, PGA2_c18420.

## Cysteine biosynthesis, serine => cysteine (module M00021, complete in this genome)
Step 1: L-Serine <=> O-Acetyl-L-serine. L-Serine + Acetyl-CoA <=> O-Acetyl-L-serine + CoA (R00586, EC 2.3.1.30). Catalysed by serine O-acetyltransferase: cysE (PGA2_c17390).
Step 2: O-Acetyl-L-serine + Hydrogen sulfide <=> L-Cysteine. O-Acetyl-L-serine + Hydrogen sulfide <=> L-Cysteine + Acetate (R00897, EC 2.5.1.47). Catalysed by cysteine synthase: cysK (PGA2_c13850).

## C10-C20 isoprenoid biosynthesis, bacteria (module M00364, complete in this genome)
Step 1: Dimethylallyl diphosphate + Isopentenyl diphosphate <=> Geranyl diphosphate. Dimethylallyl diphosphate + Isopentenyl diphosphate <=> Diphosphate + Geranyl diphosphate (R01658, EC 2.5.1.1). Catalysed by farnesyl diphosphate synthase: ispA (PGA2_c32370).
Step 2: Geranyl diphosphate + Isopentenyl diphosphate <=> trans,trans-Farnesyl diphosphate. Geranyl diphosphate + Isopentenyl diphosphate <=> Diphosphate + trans,trans-Farnesyl diphosphate (R02003, EC 2.5.1.10). Catalysed by farnesyl diphosphate synthase: ispA.
Step 3: trans,trans-Farnesyl diphosphate + Isopentenyl diphosphate <=> Geranylgeranyl diphosphate. Reaction R02061. No gene is listed for this step.

## Polyamine biosynthesis, arginine => ornithine => putrescine (module M00134, complete in this genome)
Step 1: L-Arginine <=> L-Ornithine. L-Arginine + H2O <=> L-Ornithine + Urea (R00551, EC 3.5.3.1). Catalysed by arginase: arcA (PGA2_c16200).
Step 2: L-Ornithine <=> Putrescine. L-Ornithine <=> Putrescine + CO2 (R00670, EC 4.1.1.17). Catalysed by ornithine decarboxylase: PGA2_c03350, PGA2_c11480.

## Glutathione biosynthesis, glutamate => glutathione (module M00118, complete in this genome)
Step 1: L-Glutamate <=> gamma-L-Glutamyl-L-cysteine. ATP + L-Glutamate + L-Cysteine <=> ADP + Orthophosphate + gamma-L-Glutamyl-L-cysteine (R00894, EC 6.3.2.2). Catalysed by glutamate---cysteine ligase: PGA2_c02570.
Step 2: gamma-L-Glutamyl-L-cysteine <=> Glutathione. ATP + gamma-L-Glutamyl-L-cysteine + Glycine <=> ADP + Orthophosphate + Glutathione (R00497, EC 6.3.2.3). Catalysed by glutathione synthase: gshB (PGA2_c24740).

## Phosphate acetyltransferase-acetate kinase pathway, acetyl-CoA => acetate (module M00579, complete in this genome)
Step 1: Acetyl-CoA <=> Acetyl phosphate. Acetyl-CoA + Orthophosphate <=> CoA + Acetyl phosphate (R00230, EC 2.3.1.8). Catalysed by phosphate acetyltransferase: PGA2_c26790.
Step 2: Acetyl phosphate <=> Acetate. ATP + Acetate <=> ADP + Acetyl phosphate (R00315, EC 2.7.2.1). Catalysed by acetate kinase: ackA (PGA2_c26780).

## CAM (Crassulacean acid metabolism), light (module M00169, complete in this genome)
Step 1: (S)-Malate <=> Pyruvate + CO2. (S)-Malate + NADP+ <=> Pyruvate + CO2 + NADPH + H+ (R00216, EC 1.1.1.40). Catalysed by malate dehydrogenase (oxaloacetate-decarboxylating)(NADP+): dme (PGA2_c11910), tme (PGA2_c33200).
Step 2: Pyruvate <=> Phosphoenolpyruvate. ATP + Pyruvate + Orthophosphate <=> AMP + Phosphoenolpyruvate + Diphosphate (R00206, EC 2.7.9.1). Catalysed by pyruvate, orthophosphate dikinase: ppdK (PGA2_c06070).

## Proline degradation, proline => glutamate (module M00970, complete in this genome)
Step 1: L-Proline <=> (S)-1-Pyrroline-5-carboxylate. L-Proline + Quinone <=> (S)-1-Pyrroline-5-carboxylate + Hydroquinone (R01253, EC 1.5.5.2). Catalysed by RHH-type transcriptional regulator, proline utilization regulon repressor / proline dehydrogenase / delta 1-pyrroline-5-carboxylate dehydrogenase: putA (PGA2_c11580).
Step 2: (S)-1-Pyrroline-5-carboxylate <=> L-Glutamate 5-semialdehyde. L-Glutamate 5-semialdehyde <=> (S)-1-Pyrroline-5-carboxylate + H2O (R03314). Non-enzymatic.
Step 3: L-Glutamate 5-semialdehyde <=> L-Glutamate. L-Glutamate 5-semialdehyde + NADP+ + H2O <=> L-Glutamate + NADPH + H+ (R13148, EC 1.2.1.88). Catalysed by RHH-type transcriptional regulator, proline utilization regulon repressor / proline dehydrogenase / delta 1-pyrroline-5-carboxylate dehydrogenase: putA.

## GDP-L-Fuc biosynthesis, GDP-Man => GDP-L-Fuc (module M01016, complete in this genome)
Step 1: GDP-mannose <=> GDP-4-dehydro-6-deoxy-D-mannose. GDP-mannose <=> GDP-4-dehydro-6-deoxy-D-mannose + H2O (R00888, EC 4.2.1.47). Catalysed by GDPmannose 4,6-dehydratase: gmd (PGA2_71p310), gmd (PGA2_c01920).
Step 2: GDP-4-dehydro-6-deoxy-D-mannose <=> GDP-L-fucose. GDP-L-fucose + NADP+ <=> GDP-4-dehydro-6-deoxy-D-mannose + NADPH + H+ (R05692, EC 1.1.1.271). Catalysed by GDP-L-fucose synthase: fcl (PGA2_71p300).

## UDP-GlcA/GalA biosynthesis, UDP-Glc => UDP-GlcA => UDP-GalA (module M00999, complete in this genome)
Step 1: UDP-glucose <=> UDP-glucuronate. UDP-glucose + H2O + 2 NAD+ <=> UDP-glucuronate + 2 NADH + 2 H+ (R00286, EC 1.1.1.22). Catalysed by UDPglucose 6-dehydrogenase: ugd (PGA2_71p470).
Step 2: UDP-glucuronate <=> UDP-D-galacturonate (R01385, EC 5.1.3.6). Catalysed by UDP-glucuronate 4-epimerase: PGA2_71p460.

## UDP-Galf biosynthesis, UDP-Glc => UDP-Galf (module M01004, complete in this genome)
Step 1: UDP-glucose <=> UDP-alpha-D-galactose (R00291, EC 5.1.3.2). Catalysed by UDP-glucose 4-epimerase: PGA2_71p200, exoB (PGA2_c32680).
Step 2: UDP-alpha-D-galactose <=> UDP-alpha-D-galactofuranose (R00505, EC 5.4.99.9). Catalysed by UDP-galactopyranose mutase: glf (PGA2_71p410).

## 3-Hydroxypropionate bi-cycle (module M00376, partly present)
Step 1: Acetyl-CoA <=> Malonyl-CoA. Reaction R00742 (accC, accA, accD, accB), as in step 1 of module M00082.
Step 2: Malonyl-CoA <=> 3-Oxopropanoate. Reaction R00740. No gene is listed for this step.
